Reactions with no subsystem in Staphylococcus aureus M1223
Subsystem of AGORA2 Staphylococcus aureus M1223, a genome-scale metabolic model of Staphylococcus aureus M1223, version 2.01. It holds 15 reactions and 21 genes.

1. ATP synthase (four protons for one ATP), EC 3.6.3.14
   ADP [cytosol] + 4 H+ [extracellular space] + phosphate [cytosol] -> ATP [cytosol] + H2O [cytosol] + 3 H+ [cytosol]
   Genes: WWA_RS17785 and WWA_RS17770 and WWA_RS17780 and WWA_RS17790 and WWA_RS17775 and unknown genes
   MetaNetX MNXR81785

2. cytochrome oxidase bd (ubiquinol-8: 2 protons), EC 1.10.3.14
   2 H+ [cytosol] + 0.5 O2 [cytosol] + Ubiquinol-8 [cytosol] -> H2O [cytosol] + 2 H+ [extracellular space] + Ubiquinone-8 [cytosol]
   Genes: 1169268.3.1564.peg or 1169268.3.1565_19.peg
   MetaNetX MNXR55178

3. hydrogenase (ubiquinone-8: 2 protons), EC 1.12.99.6
   Hydrogen [cytosol] + 2 H+ [cytosol] + Ubiquinone-8 [cytosol] -> 2 H+ [extracellular space] + Ubiquinol-8 [cytosol]
   Genes: unknown genes and WWA_RS11955 and unknown gene
   MetaNetX MNXR69266

4. NADH dehydrogenase (ubiquinone-8 ), EC 1.6.5.3
   H+ + NADH + Ubiquinone-8 -> NAD+ + Ubiquinol-8  (cytosol)
   Genes: (WWA_RS11220 or WWA_RS11235) or WWA_RS09095
   MetaNetX MNXR83430

5. Nitrate reductase (Ubiquinol-8), EC 1.7.99.4
   2 H+ [cytosol] + Nitrate [cytosol] + Ubiquinol-8 [cytosol] -> H2O [cytosol] + 2 H+ [extracellular space] + Nitrite [cytosol] + Ubiquinone-8 [cytosol]
   Genes: 1169268.3.231_3.peg or 1169268.3.232_4.peg or 1169268.3.233_2.peg or 1169268.3.234_1.peg
   MetaNetX MNXR55771

6. nitrite Reductase (NADH), EC 1.7.1.15
   5 H+ + 3 NADH + Nitrite -> 2 H2O + 3 NAD+ + Ammonium  (cytosol)
   Genes: 1169268.3.236_52.peg or 1169268.3.237_49.peg
   MetaNetX MNXR83471

7. Nitrite reductase (NADP), EC 1.7.1.4
   5 H+ + 3 NADPH + Nitrite -> 2 H2O + 3 NADP+ + Ammonium  (cytosol)
   Genes: 1169268.3.236_52.peg or 1169268.3.237_49.peg
   MetaNetX MNXR83472

8. Cytochrome oxidase, proton pump (Menaquinol), EC 1.10.3.12
   4 H+ [cytosol] + Menaquinol 8 [cytosol] + 0.5 O2 [cytosol] -> H2O [cytosol] + 4 H+ [extracellular space] + Menaquinone 8 [cytosol]
   Genes: 1169268.3.1537_10.peg or 1169268.3.1538_9.peg or 1169268.3.1539_11.peg or 1169268.3.1540_12.peg

9. NADH dehydrogenase (menaquinone-8 & 0 protons), EC 1.6.5.3
   H+ + Menaquinone 8 + NADH -> Menaquinol 8 + NAD+  (cytosol)
   Genes: (WWA_RS11220 or WWA_RS11235) or WWA_RS09095
   MetaNetX MNXR83428

10. cytochrome oxidase bd (menaquinol-8: 2 protons), EC 1.10.3.12
   2 H+ [cytosol] + Menaquinol 8 [cytosol] + 0.5 O2 [cytosol] -> H2O [cytosol] + 2 H+ [extracellular space] + Menaquinone 8 [cytosol]
   Genes: 1169268.3.1564.peg or 1169268.3.1565_19.peg
   MetaNetX MNXR68616

11. bio1
   0.0079397 10-Formyltetrahydrofolate + 0.0079397 2-Demethylmenaquinone 8 + 0.0079397 5-Methyltetrahydrofolate + 0.0079397 acyl carrier protein + 0.0018061 Peptidoglycan polymer (n subunits) + 0.0079397 Adenosylcobalamin + 0.0018061 Anteisoheptadecanoyllipoteichoic acid (n=24), linked, unsubstituted + 0.0018061 Anteisoheptadecanoyllipoteichoic acid (n=24), linked, N-acetyl-D-glucosamine + 0.0018061 Anteisoheptadecanoyllipoteichoic acid (n=24), linked, D-alanine substituted + 0.0018061 Anteisoheptadecanoyllipoteichoic acid (n=24), linked, glucose substituted + 0.26756 L-alanine + 0.0079397 S-Adenosyl-L-methionine + 0.1934 L-arginine + 0.14833 L-asparagine + 0.14833 L-aspartate + 41.2914 ATP + 0.0079397 calcium(2+) + 0.0079397 Chloride + 0.0085871 cardiolipin (tetraoctadecanoyl, n-C18:0) + 0.0085871 cardiolipin (14-methyl-hexadecanoyl, anteiso-C17) + 0.0085871 cardiolipin (15-methyl-hexadecanoyl, iso-C17) + 0.0079397 CoA + 0.0079397 Co2+ + 0.026124 CTP + 0.0079397 Cu2+ + 0.056954 L-cysteine + 0.017847 dATP + 0.009031 dCTP + 0.009031 dGTP + DNA replication + 0.017847 dTTP + 0.0079397 FAD + 0.0079397 Fe2+ + 0.0079397 Fe3+ + 0.261 L-glutamine + 0.261 L-glutamate + 0.40933 Glycine + 0.0018061 glycerol teichoic acid (n=45), linked, unsubstituted + 0.0018061 glycerol teichoic acid (n=45), linked, D-ala substituted + 0.0018061 glycerol teichoic acid (n=45), linked, glucose substituted + 0.0079397 Reduced glutathione + 0.042403 GTP + 41.257 H+ + 0.081948 L-histidine + 0.0018061 Isoheptadecanoyllipoteichoic acid (n=24), linked, unsubstituted + 0.0018061 Isoheptadecanoyllipoteichoic acid (n=24), linked, N-acetyl-D-glucosamine + 0.0018061 Isoheptadecanoyllipoteichoic acid (n=24), linked, D-alanine substituted + 0.0018061 Isoheptadecanoyllipoteichoic acid (n=24), linked, glucose substituted + 0.27043 L-isoleucine + 0.0079397 potassium + 0.34746 L-leucine + 0.3237 L-lysine + 0.1135 L-methionine + 0.0079397 magnesium + 0.0079397 Mn2+ + 0.0079397 Menaquinone 8 + 0.0079397 NAD+ + 0.0079397 NADP+ + 0.0085871 phosphatidylethanolamine (dioctadecanoyl, n-C18:0) + 0.0085871 Phosphatidylethanolamine (14-methyl-hexadecanoyl, anteiso-C17) + 0.0085871 Phosphatidylethanolamine (15-methyl-hexadecanoyl, iso-C17) + 0.0085871 Phosphatidylglycerol (dioctadecanoyl, n-C18:0) + 0.0085871 Phosphatidylglycerol (14-methyl-hexadecanoyl, anteiso-C17) + 0.0085871 Phosphatidylglycerol (15-methyl-hexadecanoyl, iso-C17) + 0.17619 L-phenylalanine + 0.0079397 Protoheme + 0.16103 L-proline + Protein biosynthesis + 0.0079397 Putrescine + 0.0079397 Pyridoxal 5-phosphate + 0.0079397 Ubiquinone-8 + 0.0079397 Riboflavin + RNA transcription + 0.21675 L-serine + 0.0079397 Siroheme + 0.0079397 sulfate + 0.0079397 Spermidine + 0.0018061 Stearoyllipoteichoic acid (n=24), linked, unsubstituted + 0.0018061 Stearoyllipoteichoic acid (n=24), linked, N-acetyl-D-glucosamine + 0.0018061 Stearoyllipoteichoic acid (n=24), linked, D-alanine substituted + 0.0018061 Stearoyllipoteichoic acid (n=24), linked, glucose substituted + 0.0018061 minor teichoic acid (acetylgalactosamine glucose phosphate, n=30) + 0.001806 teichuronic acid (GlcA + GalNac, 45 repeating unit) + 0.0079397 5,6,7,8-Tetrahydrofolate + 0.0079397 Thiamine diphosphate + 0.18684 L-threonine + 0.054496 L-tryptophan + 0.11104 L-tyrosine + 0.0018061 Undecaprenyl diphosphate + 0.001806 UDP-D-glucuronate + 0.028225 UTP + 0.30772 L-valine + 0.0079397 Zinc -> 0.0072242 Peptidoglycan polymer (n-1 subunits) + 41.257 ADP + 0.0079397 apoprotein + Produced biomass + 0.0079397 Cobinamide + 0.0079397 5,6-Dimethylbenzimidazole + 45.354 H2O + 41.2491 phosphate + 0.1849 Diphosphate  (cytosol)

12. Nitrate reductase (Menaquinol-8), EC 1.7.99.4
   2 H+ [cytosol] + Menaquinol 8 [cytosol] + Nitrate [cytosol] -> H2O [cytosol] + 2 H+ [extracellular space] + Menaquinone 8 [cytosol] + Nitrite [cytosol]
   Genes: 1169268.3.231_3.peg or 1169268.3.232_4.peg or 1169268.3.233_2.peg or 1169268.3.234_1.peg
   MetaNetX MNXR69545

13. Trimethylamine N-oxide reductase (menaquinol 8), EC 1.6.6.9
   H+ + Menaquinol 8 + Trimethylamine N-oxide -> H2O + Menaquinone 8 + trimethylamine  (cytosol)
   MetaNetX MNXR26708

14. NADH dehydrogenase (demethylmenaquinone-8 & 0 protons), EC 1.6.5.3
   2-Demethylmenaquinone 8 + H+ + NADH -> 2-Demethylmenaquinol 8 + NAD+  (cytosol)
   Genes: (WWA_RS11235 or WWA_RS11220) or WWA_RS09095
   MetaNetX MNXR26765

15. Trimethylamine N-oxide reductase (demethylmenaquinol 8), EC 1.6.6.9
   2-Demethylmenaquinol 8 + H+ + Trimethylamine N-oxide -> 2-Demethylmenaquinone 8 + H2O + trimethylamine  (cytosol)
   MetaNetX MNXR26771

Genes: WWA_RS17785, WWA_RS17770, WWA_RS17780, WWA_RS17790, WWA_RS17775, 1169268.3.1537_10.peg, 1169268.3.1538_9.peg, 1169268.3.1539_11.peg, 1169268.3.1540_12.peg, 1169268.3.1564.peg, 1169268.3.1565_19.peg, WWA_RS11955, WWA_RS11220, WWA_RS11235, WWA_RS09095, 1169268.3.231_3.peg, 1169268.3.232_4.peg, 1169268.3.233_2.peg, 1169268.3.234_1.peg, 1169268.3.236_52.peg, 1169268.3.237_49.peg